One subsystem of SRR9220474.asm1 (Gibbons-Lab/2021_microbiome_course_data), a genome-scale metabolic model of an organism or community that the file does not name: 43 reactions and 24 genes.
The model file names no subsystems; reactions are grouped by the subsystem or pathway that their identifiers have in BiGG, VMH, KEGG or MetaCyc, so a group may be only a fragment of its pathway.

1. 2-Acetolactate methylmutase
   (S)-2-Acetolactate => 2-Oxo-3-hydroxyisovalerate  (cytosol)
   Genes: k141_7_74

2. (R)-2,3-Dihydroxy-3-methylbutanoate:NADP+ oxidoreductase
   (R)-2,3-Dihydroxy-3-methylbutanoate + NADP+ <=> 2-Oxo-3-hydroxyisovalerate + H+ + NADPH  (cytosol)
   Genes: k141_7_74

3. 2 methylbutanal dehydrogenase acid forming
   2 methylbutyraldehyde + H2O + NAD+ <=> 2 methyl butanoic acid + 2 H+ + NADH  (cytosol)

4. O3-Acetyl-L-serine acetate-lyase (adding hydrogen sulfide)
   O-Acetyl-L-serine + Reduced thioredoxin + Thiosulfate => Acetate + L-Cysteine + Sulfite + Oxidized thioredoxin + H+  (cytosol)
   Genes: k141_26_312

5. Aspartate transaminase
   2-Oxoglutarate + L-Cysteine => L-Glutamate + Mercaptopyruvate  (cytosol)
   Genes: k141_21_91

6. Acetyldiaminopimelate transaminase
   2-Oxoglutarate + N6 Acetyl LL 2 6 diaminoheptanedioate + H+ <=> N Acetyl L 2 amino 6 oxopimelate + L-Glutamate  (cytosol)

7. Aminopeptidase
   Ala L glu L + H2O <=> L-Alanine + L-Glutamate  (cytosol)
   Genes: k141_25_116

8. L-alanine dehydrogenase, EC 1.4.1.1
   L-Alanine + H2O + NAD+ => H+ + NADH + Ammonium + Pyruvate  (cytosol)
   Genes: k141_26_38

9. Aminopeptidase
   Ala L asp L + H2O <=> L-Alanine + L-Aspartate  (cytosol)
   Genes: k141_25_116

10. Aminopeptidase
   H2O + H+ + Met L ala L C8H16N2O3S <=> L-Alanine + L-Methionine  (cytosol)
   Genes: k141_25_116

11. Aminopeptidase
   Gly asp L + H2O <=> L-Aspartate + Glycine  (cytosol)
   Genes: k141_25_116

12. Argininosuccinate synthase, reversible
   L-Aspartate + ATP + L-Citrulline => AMP + N(omega)-(L-Arginino)succinate + Diphosphate + H+  (cytosol)
   Genes: k141_27_58

13. Aminopeptidase
   Gly asn L + H2O <=> L-Asparagine + Glycine  (cytosol)
   Genes: k141_25_116

14. Aminopeptidase
   Gly glu L + H2O <=> L-Glutamate + Glycine  (cytosol)
   Genes: k141_25_116

15. Ornithine transacetylase, EC 2.3.1.35
   N2-Acetyl-L-ornithine + L-Glutamate <=> N-Acetyl-L-glutamate + Ornithine  (cytosol)
   Genes: k141_27_53

16. Ornithine carbamoyltransferase
   Carbamoyl phosphate + Ornithine <=> L-Citrulline + H+ + Phosphate  (cytosol)
   Genes: k141_27_56

17. Aminopeptidase
   Gly pro L C7H12N2O3 + H2O => Glycine + H+ + L-Proline  (cytosol)
   Genes: k141_25_116

18. Aminopeptidase
   H2O + Proline-histidine-glutamine tripeptide => L-Glutamate + L-Histidine + L-Proline  (cytosol)
   Genes: k141_25_116

19. Aminopeptidase
   H2O + Serine-glutamine-glycine tripeptide => L-Glutamate + Glycine + L-Serine  (cytosol)
   Genes: k141_25_116

20. Aspartate-semialdehyde dehydrogenase
   4-Phospho-L-aspartate + NADPH + H+ <=> L-Aspartate 4-semialdehyde + NADP+ + Phosphate  (cytosol)

21. Carbamoyl-phosphate synthase (glutamine-hydrolysing)
   2 ATP + L-Glutamine + H2O + Bicarbonate => 2 ADP + Carbamoyl phosphate + L-Glutamate + 2 H+ + Phosphate  (cytosol)
   Genes: k141_26_248 and k141_26_249

22. Chorismate synthase
   5-O-(1-Carboxyvinyl)-3-phosphoshikimate => Chorismate + Phosphate  (cytosol)
   Genes: k141_26_59

23. Cystathionine gamma-lyase
   O-Acetyl-L-serine + L-Homocysteine => Acetate + L-Cystathionine + H+  (cytosol)
   Genes: k141_26_311

24. 3-dehydroquinate synthase
   2-Dehydro-3-deoxy-D-arabino-heptonate 7-phosphate => 3-Dehydroquinate + Phosphate  (cytosol)
   Genes: k141_26_58

25. Homoserine kinase
   ATP + L-Homoserine => ADP + O-Phospho-L-homoserine + H+  (cytosol)
   Genes: k141_29_62

26. 3-isopropylmalate dehydrogenase
   3-Carboxy-2-hydroxy-4-methylpentanoate + NAD+ => (2S)-2-isopropyl-3-oxosuccinate + H+ + NADH  (cytosol)
   Genes: k141_3_11

27. (2S)-2-isopropyl-3-oxosuccinate decarboxylation (spontaneous)
   (2S)-2-isopropyl-3-oxosuccinate + H+ => 4-Methyl-2-oxopentanoate + CO2  (cytosol)

28. LL-diaminopimelate aminotransferase, EC 2.6.1.83
   LL-2,6-Diaminoheptanedioate + 2-Oxoglutarate => L-Glutamate + H2O + H+ + 2,3,4,5-Tetrahydrodipicolinate  (cytosol)
   Genes: k141_26_289

29. L-Histidinol NAD oxidoreductase
   L-Histidinol + NAD+ => H+ + L-Histidinal + NADH  (cytosol)
   Genes: k141_25_161

30. L-Histidinal NAD oxidoreductase
   H2O + L-Histidinal + NAD+ => 2 H+ + L-Histidine + NADH  (cytosol)
   Genes: k141_25_161

31. 5-methyltetrahydropteroyltriglutamate methyltransferase
   S-Adenosyl-L-homocysteine + H+ + 5 Methyltetrahydropteroyltri L glutamate C25H36N8O12 <=> S-Adenosyl-L-methionine + Tetrahydropteroyltri L glutamate C24H34N8O12  (cytosol)
   Genes: k141_26_1

32. Pyridoxal-5-phosphate synthase
   Glyceraldehyde 3-phosphate + L-Glutamine + Alpha-D-Ribose 5-phosphate => L-Glutamate + 3 H2O + H+ + Phosphate + Pyridoxal 5'-phosphate  (cytosol)
   Genes: k141_29_70 and k141_29_71

33. Pyridoxal-5-phosphate synthase
   Glyceraldehyde 3-phosphate + L-Glutamine + D-Ribulose 5-phosphate => L-Glutamate + 3 H2O + H+ + Phosphate + Pyridoxal 5'-phosphate  (cytosol)
   Genes: k141_29_70 and k141_29_71

34. Phosphoribosyl-ATP pyrophosphatase
   H2O + 1-(5-Phosphoribosyl)-ATP => Diphosphate + 1-(5-Phosphoribosyl)-AMP + H+  (cytosol)
   Genes: k141_27_107

35. 2 oxobutanoyl coa phosphotransacetylation
   2-Methylbutanoyl-CoA + Phosphate => 2 methylbutanoyl p + CoA  (cytosol)
   Genes: k141_26_77

36. 2 methylbutanoyl p acyl kinase
   2 methylbutanoyl p + ADP => 2 methyl butanoic acid + ATP  (cytosol)
   Genes: k141_26_76

37. Isovaleryl coa phosphotransacetylation
   Isovaleryl-CoA + Phosphate => CoA + Isovaleryl phosphate  (cytosol)
   Genes: k141_26_77

38. Isovaleryl p acyl kinase
   ADP + Isovaleryl phosphate => 3 methylbutanoic acid + ATP  (cytosol)
   Genes: k141_26_76

39. Isobutyryl phosphotransacetylase
   Isobutyryl-CoA + Phosphate => CoA + Isobutyryl phosphate  (cytosol)
   Genes: k141_26_77

40. Isobutyryl p acyl kinase
   ADP + Isobutyryl phosphate => 2 methylpropanoic acid + ATP  (cytosol)
   Genes: k141_26_76

41. 2 methylpropanoic acid transport H symport
   2 methylpropanoic acid [cytosol] + H+ [cytosol] <=> 2 methylpropanoic acid [extracellular space] + H+ [extracellular space]

42. Phospho-threonine phosphatase
   H2O + L-Threonine O-3-phosphate <=> Phosphate + L-Threonine  (cytosol)
   Genes: k141_7_41

43. Phenylpyruvate oxidation chemical
   O2 + Phenylpyruvate => Benzaldehyde + H+ + Oxalate  (cytosol)

Subsystem: Amino Acid Metabolism